KBase model GCF_000230895.2: Ubiquinone and other terpenoid-quinone biosynthesis
Organism: Mycolicibacterium rhodesiae NBB3
17 reactions and 15 genes.
The model file names no subsystems; reactions are grouped by the subsystem or pathway that their identifiers have in BiGG, VMH, KEGG or MetaCyc, so a group may be only a fragment of its pathway.

- S-Adenosyl-L-methionine + 2-Octaprenyl-6-methoxy-1,4-benzoquinone -> S-Adenosyl-homocysteine + H+ + 2-Octaprenyl-3-methyl-6-methoxy-1,4-benzoquinone in the cytosol. rxn03397_c0 (EC 2.1.1.201), encoded by MYCRHN_RS08385. KEGG R04990.
- NADPH + O2 + H+ + 2-Octaprenyl-3-methyl-6-methoxy-1,4-benzoquinone -> H2O + NADP + 2-Octaprenyl-3-methyl-5-hydroxy-6-methoxy-1,4-benzoquinone in the cytosol. 2-Octaprenyl-3-methyl-6-methoxy-1,4-benzoquinone ,NADPH2:oxygen oxidoreductase (EC 1.14.13.-), no gene assigned. KEGG R06146.
- S-Adenosyl-L-methionine + 2-Octaprenyl-3-methyl-5-hydroxy-6-methoxy-1,4-benzoquinone -> S-Adenosyl-homocysteine + H+ + Ubiquinone-8 in the cytosol. 3-demethylubiquinone-9 3-o-methyltransferase (EC 2.1.1.64), no gene assigned. KEGG R05614.
- 2-Oxoglutarate + L-Tyrosine <-> L-Glutamate + p-hydroxyphenylpyruvate in the cytosol. L-Tyrosine:2-oxoglutarate aminotransferase (EC 2.6.1.1, 2.6.1.5, 2.6.1.57), encoded by (MYCRHN_RS09605 and MYCRHN_RS03010 and MYCRHN_RS06660) or (MYCRHN_RS09705 and MYCRHN_RS25465). KEGG R00734.
- S-Adenosyl-L-methionine + Demethylphylloquinone -> S-Adenosyl-homocysteine + H+ + Vitamin K1 in the cytosol. rxn04674 (EC 2.1.1.163), encoded by MYCRHN_RS08385. KEGG R06859.
- Chorismate <-> Isochorismate in the cytosol. Chorismate hydroxymutase (EC 5.4.4.2, 5.4.99.6), encoded by MYCRHN_RS01760. KEGG R01717.
- 2-Oxoglutarate + H+ + Isochorismate -> CO2 + 2-Succinyl-5-enolpyruvyl-6-hydroxy-3-cyclohexene-1-carboxylate in the cytosol. 2-succinyl-5-enolpyruvyl-6-hydroxy-3-cyclohexene-1-carboxylate synthase (EC 2.2.1.9), encoded by MYCRHN_RS04990. KEGG R08165.
- 2-Succinyl-5-enolpyruvyl-6-hydroxy-3-cyclohexene-1-carboxylate -> Pyruvate + SHCHC in the cytosol. 2-succinyl-6-hydroxy-2,4-cyclohexadiene-1-carboxylate synthase (EC 4.2.99.20), encoded by MYCRHN_RS01595 and MYCRHN_RS04995. KEGG R08166.
- SHCHC -> H2O + Succinylbenzoate in the cytosol. (1R,6R)-6-hydroxy-2-succinylcyclohexa-2,4-diene-1-carboxylate hydrolyase (2-succinylbenzoate-forming) (EC 4.2.1.113), encoded by MYCRHN_RS05020. KEGG R04031.
- ATP + CoA + Succinylbenzoate -> PPi + AMP + H+ + Succinylbenzoyl-CoA in the cytosol. O-Succinylbenzoate:CoA ligase (AMP-forming) (EC 6.2.1.26), encoded by MYCRHN_RS05160. KEGG R04030.
- Succinylbenzoyl-CoA -> CoA + 1-4-Dihydroxy-2-naphthoate in the cytosol. O-Succinylbenzoyl-CoA 1,4-dihydroxy-2-naphthoate-lyase (EC 4.1.3.36), encoded by MYCRHN_RS05115. KEGG R04150.
- H+ + Succinylbenzoyl-CoA -> H2O + 1,4-Dihydroxy-2-naphthoyl-CoA in the cytosol. 4-(2-carboxyphenyl)-4-oxobutanoyl-CoA dehydratase (cyclizing) (EC 4.1.3.36), encoded by MYCRHN_RS05115. KEGG R07263.
- Chorismate -> Pyruvate + 4-Hydroxybenzoate in the cytosol. chorismate pyruvate-lyase (4-hydroxybenzoate-forming) (EC 4.1.3.40), no gene assigned. KEGG R01302.
- 4-Hydroxybenzoate + Farnesylfarnesylgeraniol -> PPi + H+ + 3-Octaprenyl-4-hydroxybenzoate in the cytosol. all-trans-octaprenyl-diphosphate:4-hydroxybenzoate 3-octaprenyltransferase (EC 2.5.1.-, 2.5.1.39), no gene assigned. KEGG R05615.
- H+ + 3-Octaprenyl-4-hydroxybenzoate -> CO2 + 2-Octaprenylphenol in the cytosol. 3-octaprenyl-4-hydroxybenzoate carboxy-lyase (EC 4.1.1.-), no gene assigned. KEGG R04986.
- NADPH + O2 + H+ + 2-Octaprenylphenol -> H2O + NADP + 2-Octaprenyl-6-hydroxyphenol in the cytosol. rxn03394 (EC 1.14.13.-), encoded by MYCRHN_RS13800 and MYCRHN_RS03770. KEGG R04987.
- S-Adenosyl-L-methionine + 2-Octaprenyl-6-hydroxyphenol -> S-Adenosyl-homocysteine + H+ + 2-Octaprenyl-6-methoxyphenol in the cytosol. S-adenosyl-L-methionine:3-(all-trans-octaprenyl)benzene-1,2-diol 2-O-methyltransferase (EC 2.1.1.222), no gene assigned. KEGG R04988.